Fatty acid biosynthesis in Escherichia coli 042
Subsystem of Escherichia coli 042 (maitevs/proyecto_redes), a genome-scale metabolic model of Escherichia coli 042. It holds 3 reactions and 2 genes.
The model file names no subsystems; reactions are grouped by the subsystem or pathway that their identifiers have in BiGG, VMH, KEGG or MetaCyc, so a group may be only a fragment of its pathway.

- 3-Hydroxy-OPC4-CoA + NAD+ <-> 3-Oxo-OPC4-CoA + H+ + NADH in the cytosol. 3-Hydroxy-OPC4-CoA :NAD+ Oxidoreductase, encoded by EC042_RS13800 or EC042_RS22490.
- 3-Hydroxy-OPC6-CoA + NAD+ <-> 3-Oxo-OPC6-CoA + H+ + NADH in the cytosol. 3-Hydroxy-OPC6-CoA:NAD+ Oxidoreductase, encoded by EC042_RS13800 or EC042_RS22490.
- 3-Hydroxy-OPC8-CoA + NAD+ <-> 3-Oxo-OPC8-CoA + H+ + NADH in the cytosol. 3-Hydroxy-OPC8-CoA:NAD+ Oxidoreductase, encoded by EC042_RS22490 or EC042_RS13800.